Cardiolipin Biosynthesis CL(18:2(9Z,12Z)/16:0/20:5(5Z,8Z,11Z,14Z,17Z)/16:1(9Z)) (SMP0216965)

Organism: Homo sapiens
Category: Metabolite Pathway / Metabolic

Description
Cardiolipin (CL) is an important component of the inner mitochondrial membrane where it constitutes about 20% of the total lipid composition. It is essential for the optimal function of numerous enzymes that are involved in mitochondrial energy metabolism (Wikipedia). Cardiolipin biosynthesis occurs mainly in the mitochondria, but there also exists an alternative synthesis route for CDP-diacylglycerol that takes place in the endoplasmic reticulum. This second route may supplement this pathway. All membrane-localized enzymes are coloured dark green in the image. First, dihydroxyacetone phosphate (or glycerone phosphate) from glycolysis is used by the cytosolic enzyme glycerol-3-phosphate dehydrogenase [NAD(+)] to synthesize sn-glycerol 3-phosphate. Second, the mitochondrial outer membrane enzyme glycerol-3-phosphate acyltransferase esterifies an acyl-group to the sn-1 position of sn-glycerol 3-phosphate to form 1-acyl-sn-glycerol 3-phosphate (lysophosphatidic acid or LPA). Third, the enzyme 1-acyl-sn-glycerol-3-phosphate acyltransferase converts LPA into phosphatidic acid (PA or 1,2-diacyl-sn-glycerol 3-phosphate) by esterifying an acyl-group to the sn-2 position of the glycerol backbone. PA is then transferred to the inner mitochondrial membrane to continue cardiolipin synthesis. Fourth, magnesium-dependent phosphatidate cytidylyltransferase catalyzes the conversion of PA into CDP-diacylglycerol. Fifth, CDP-diacylglycerol--glycerol-3-phosphate 3-phosphatidyltransferase synthesizes phosphatidylglycerophosphate (PGP). Sixth, phosphatidylglycerophosphatase and protein-tyrosine phosphatase dephosphorylates PGP to form phosphatidylglycerol (PG). Last, cardiolipin synthase catalyzes the synthesis of cardiolipin by transferring a phosphatidyl group from a second CDP-diacylglycerol to PG. It requires a divalent metal cation cofactor.

References
PMID 16678169, PMID 21173190, PMID 22409430, PMID 16460752, PMID 24549054, PMID 7772607, PMID 14702039, PMID 17974005